# beta-Alanine metabolism - Bordetella pertussis CS
KEGG pathway bpc00410
Organism: Bordetella pertussis CS (Prokaryotes > Bacteria > Betaproteobacteria > Bordetella)
Derived from the reference map by orthology, which does not show that the pathway is active here.
Class: Metabolism > Metabolism of other amino acids

Reactions:
* Propenoyl-CoA <=> 3-Hydroxypropionyl-CoA. 3-Hydroxypropionyl-CoA <=> Propenoyl-CoA + H2O (R03045, EC 4.2.1.17). Catalysed by enoyl-CoA hydratase: BPTD_3236.
* 3-Oxopropanoate => Acetyl-CoA. 3-Oxopropanoate + CoA + NAD+ <=> Acetyl-CoA + CO2 + NADH + H+ (R00705, EC 1.2.1.18, 1.2.1.27). Catalysed by malonate-semialdehyde dehydrogenase (acetylating) / methylmalonate-semialdehyde dehydrogenase: BPTD_1597, BPTD_2374.
* 3-Oxopropanoate => Acetyl-CoA. 3-Oxopropanoate + CoA + NADP+ <=> Acetyl-CoA + CO2 + NADPH + H+ (R00706, EC 1.2.1.18). Catalysed by malonate-semialdehyde dehydrogenase (acetylating) / methylmalonate-semialdehyde dehydrogenase: BPTD_1597, BPTD_2374.
* 3-Oxopropanoate <=> beta-Alanine. L-Alanine + 3-Oxopropanoate <=> Pyruvate + beta-Alanine (R00907, EC 2.6.1.18). Catalysed by beta-alanine--pyruvate transaminase: BPTD_3119.
* beta-Alanine <=> 3-Oxopropanoate. beta-Alanine + 2-Oxoglutarate <=> 3-Oxopropanoate + L-Glutamate (R00908, EC 2.6.1.19). Catalysed by 4-aminobutyrate aminotransferase: goaG (BPTD_1947); 4-aminobutyrate aminotransferase / (S)-3-amino-2-methylpropionate transaminase / 5-aminovalerate transaminase: BPTD_2257.
* beta-Alanine => Pantothenate. ATP + (R)-Pantoate + beta-Alanine <=> AMP + Diphosphate + Pantothenate (R02473, EC 6.3.2.1). Catalysed by pantoate--beta-alanine ligase: panC (BPTD_3764).
* L-Aspartate => beta-Alanine. L-Aspartate <=> beta-Alanine + CO2 (R00489, EC 4.1.1.11). Catalysed by aspartate 1-decarboxylase: panD (BPTD_1793).
* Malonyl-CoA => Acetyl-CoA. Malonyl-CoA <=> Acetyl-CoA + CO2 (R00233, EC 4.1.1.9). Catalysed by malonyl-CoA decarboxylase: BPTD_2030.
* 3-Ureidopropionate <=> beta-Alanine. 3-Ureidopropionate + H2O <=> beta-Alanine + CO2 + Ammonia (R00905, EC 3.5.1.6). Catalysed by beta-ureidopropionase / N-carbamoyl-L-amino-acid hydrolase: amaB (BPTD_1835), BPTD_2260.
* 3-Aminopropanal => beta-Alanine. 3-Aminopropanal + NAD+ + H2O <=> beta-Alanine + NADH + H+ (R00904, EC 1.2.1.3). Catalysed by aldehyde dehydrogenase (NAD+): BPTD_0468.
* 4-Aminobutyraldehyde => 4-Aminobutanoate. 4-Aminobutyraldehyde + NAD+ + H2O <=> 4-Aminobutanoate + NADH + H+ (R02549, EC 1.2.1.3). Catalysed by aldehyde dehydrogenase (NAD+): BPTD_0468.
